One subsystem of AGORA2 Myroides odoratimimus CCUG 3837, a genome-scale metabolic model of Myroides odoratimimus CCUG 3837, version 2.01: 11 reactions and 8 genes.
Reactions are grouped by the subsystem they have in other AGORA2 strains.

reaction | equation | compartment | EC | gene rule | PMID
3,4-Dihydroxy-2-butanone-4-phosphate synthase | D-ribulose 5-phosphate(2-) -> 3,4-dihydroxy-2-butanone 4-phosphate + Formate + proton | cytoplasm | 4.1.99.12 | HMPREF9711_RS07020 and (HMPREF9711_RS07020 or HMPREF9711_RS04150) | -
riboflavin synthase | 4-(1-D-Ribitylamino)-5-aminouracil + 3,4-dihydroxy-2-butanone 4-phosphate -> 6,7-Dimethyl-8-(1-D-ribityl)lumazine + 2 Water + hydrogenphosphate | cytoplasm | 2.5.1.9 | HMPREF9711_RS17375 | -
riboflavin synthase | 2 6,7-Dimethyl-8-(1-D-ribityl)lumazine -> 4-(1-D-Ribitylamino)-5-aminouracil + Riboflavin | cytoplasm | 2.5.1.9 | HMPREF9711_RS09610 | -
Riboflavin Kinase | ATP + Riboflavin -> ADP + FMN + proton | cytoplasm | 2.7.1.26 | HMPREF9711_RS09665 and HMPREF9711_RS09665 | -
FMN Adenylyltransferase | ATP + FMN + proton -> Flavin adenine dinucleotide oxidized + Diphosphate | cytoplasm | 2.7.7.2 | HMPREF9711_RS09665 and HMPREF9711_RS09665 | -
Ferroxidase | 4 Fe2+ + 4 proton + O2 -> 4 Fe3+ + 2 Water | cytoplasm | 1.16.3.1 | HMPREF9711_RS09890 | -
GTP cyclohydrolase II | GTP + 3 Water -> 2,5-Diamino-6-hydroxy-4-(5-phosphoribosylamino)-pyrimidine + Formate + 2 proton + Diphosphate | cytoplasm | 3.5.4.25 | HMPREF9711_RS07020 | -
diaminohydroxyphosphoribosylaminopyrimidine deaminase | 2,5-Diamino-6-hydroxy-4-(5-phosphoribosylamino)-pyrimidine + Water + proton -> 5-Amino-6-(5-phosphoribosylamino)uracil + Ammonium | cytoplasm | 3.5.4.26 | HMPREF9711_RS06780 and HMPREF9711_RS06780 | -
5-amino-6-(5-phosphoribosylamino)uracil reductase | 5-Amino-6-(5-phosphoribosylamino)uracil + proton + Nicotinamide adenine dinucleotide phosphate - reduced -> 5-Amino-6-(5-phosphoribitylamino)uracil + Nicotinamide adenine dinucleotide phosphate | cytoplasm | 1.1.1.193 | HMPREF9711_RS06780 | -
pyrimidine phosphatase | 5-Amino-6-(5-phosphoribitylamino)uracil + Water -> 4-(1-D-Ribitylamino)-5-aminouracil + hydrogenphosphate | cytoplasm | 3.1.3.- | - | -
GTP diphosphokinase | ATP + GTP -> AMP + Guanosine 3-diphosphate 5-triphosphate + proton | cytoplasm | 2.7.6.5 | HMPREF9711_RS00100 | -

Genes: HMPREF9711_RS06780, HMPREF9711_RS07020, HMPREF9711_RS04150, HMPREF9711_RS09890, HMPREF9711_RS09665, HMPREF9711_RS00100, HMPREF9711_RS17375, HMPREF9711_RS09610

Subsystem: Vitamin B2 metabolism